A KEGG organism pathway
Organism: Serratia fonticola DSM 4576 (Prokaryotes > Bacteria > Enterobacteria > Serratia)
Projected from a reference pathway through KEGG orthologs, so not all of it need apply to this organism.

## Reaction sequence 1
Step 1: L-Glutamate => 4-Aminobutanoate. L-Glutamate <=> 4-Aminobutanoate + CO2 (R00261, EC 4.1.1.15). Catalysed by glutamate decarboxylase: WN53_24805, WN53_13795.
Step 2: 4-Aminobutanoate <=> Succinate semialdehyde. 4-Aminobutanoate + 2-Oxoglutarate <=> Succinate semialdehyde + L-Glutamate (R01648, EC 2.6.1.19). Catalysed by 4-aminobutyrate aminotransferase: WN53_04485.
Step 3: Succinate semialdehyde => Succinate. Succinate semialdehyde + NAD+ + H2O <=> Succinate + NADH + H+ (R00713, EC 1.2.1.16). Catalysed by succinate-semialdehyde dehydrogenase / glutarate-semialdehyde dehydrogenase: WN53_16240, gabD (WN53_04480). Alternatively: Succinate semialdehyde + NADP+ + H2O <=> Succinate + NADPH + H+ (R00714, EC 1.2.1.16, 1.2.1.79). Catalysed by succinate-semialdehyde dehydrogenase / glutarate-semialdehyde dehydrogenase: WN53_16240, gabD.

## Further reactions
  Acetyl-CoA <=> Acetoacetyl-CoA. 2 Acetyl-CoA <=> CoA + Acetoacetyl-CoA (R00238, EC 2.3.1.9). Catalysed by acetyl-CoA C-acetyltransferase: WN53_05600, WN53_05090.
  Acetoacetyl-CoA <=> Acetoacetate. Acetoacetyl-CoA + Acetate <=> Acetoacetate + Acetyl-CoA (R01359, EC 2.8.3.8). Catalysed by acetate CoA/acetoacetate CoA-transferase alpha subunit: WN53_05585; acetate CoA/acetoacetate CoA-transferase beta subunit: WN53_05590; acetate CoA-transferase: WN53_13730.
  Succinate <=> Fumarate. Quinone + Succinate <=> Hydroquinone + Fumarate (R02164, EC 1.3.5.1). Catalysed by succinate dehydrogenase flavoprotein subunit: sdhA (WN53_15770); succinate dehydrogenase iron-sulfur subunit: sdhB (WN53_15775); succinate dehydrogenase cytochrome b subunit: WN53_15760; succinate dehydrogenase membrane anchor subunit: sdhD (WN53_15765); succinate dehydrogenase flavoprotein subunit: WN53_10220; succinate dehydrogenase iron-sulfur subunit: WN53_10215; succinate dehydrogenase subunit C: WN53_10210; succinate dehydrogenase subunit D: WN53_10205.
  Pyruvate => Acetyl-CoA. Acetyl-CoA + Formate <=> CoA + Pyruvate (R00212, EC 2.3.1.54). Catalysed by formate C-acetyltransferase: WN53_17780.
  Pyruvate => (S)-2-Acetolactate. (S)-2-Acetolactate + CO2 <=> 2 Pyruvate (R00226, EC 2.2.1.6). Catalysed by acetolactate synthase I/II/III large subunit: WN53_02560, WN53_11930, WN53_11995, WN53_06800; acetolactate synthase I/III small subunit: WN53_11925, ilvH (WN53_12000); acetolactate synthase II small subunit: ilvM (WN53_06795).
  Pyruvate => Acetyl-CoA. 2 Reduced ferredoxin + Acetyl-CoA + CO2 + 2 H+ <=> 2 Oxidized ferredoxin + Pyruvate + CoA (R01196, EC 1.2.7.1). Catalysed by pyruvate-ferredoxin/flavodoxin oxidoreductase: WN53_21765.
  Butanal => Butanoyl-CoA. Butanal + CoA + NAD+ <=> Butanoyl-CoA + NADH + H+ (R01172, EC 1.2.1.10). Catalysed by acetaldehyde dehydrogenase / alcohol dehydrogenase: WN53_22245; acetaldehyde dehydrogenase: WN53_15180.
  Crotonoyl-CoA => Butanoyl-CoA. Butanoyl-CoA + NAD+ <=> Crotonoyl-CoA + NADH + H+ (R01171, EC 1.3.1.44). Catalysed by enoyl-[acyl-carrier protein] reductase / trans-2-enoyl-CoA reductase (NAD+): WN53_21550.
  Butanoyl-CoA <=> Butanoic acid. Butanoyl-CoA + Acetate <=> Butanoic acid + Acetyl-CoA (R01179, EC 2.8.3.8). Catalysed by acetate CoA/acetoacetate CoA-transferase alpha subunit: WN53_05585; acetate CoA/acetoacetate CoA-transferase beta subunit: WN53_05590; acetate CoA-transferase: WN53_13730.
  Crotonoyl-CoA <=> (S)-3-Hydroxybutanoyl-CoA. (S)-3-Hydroxybutanoyl-CoA <=> Crotonoyl-CoA + H2O (R03026, EC 4.2.1.17). Catalysed by enoyl-CoA hydratase: WN53_24230; 3-hydroxyacyl-CoA dehydrogenase / enoyl-CoA hydratase / 3-hydroxybutyryl-CoA epimerase: fadJ (WN53_26150); 3-hydroxyacyl-CoA dehydrogenase / enoyl-CoA hydratase / 3-hydroxybutyryl-CoA epimerase / enoyl-CoA isomerase: fadB (WN53_09780).
  (S)-3-Hydroxybutanoyl-CoA <=> Acetoacetyl-CoA. (S)-3-Hydroxybutanoyl-CoA + NAD+ <=> Acetoacetyl-CoA + NADH + H+ (R01975, EC 1.1.1.35). Catalysed by 3-hydroxyacyl-CoA dehydrogenase / enoyl-CoA hydratase / 3-hydroxybutyryl-CoA epimerase: fadJ; 3-hydroxyacyl-CoA dehydrogenase / enoyl-CoA hydratase / 3-hydroxybutyryl-CoA epimerase / enoyl-CoA isomerase: fadB.
  (S)-3-Hydroxybutanoyl-CoA <=> Acetoacetyl-CoA. (S)-3-Hydroxybutanoyl-CoA + NADP+ <=> Acetoacetyl-CoA + NADPH + H+ (R01976, EC 1.1.1.157). Catalysed by 3-hydroxybutyryl-CoA dehydrogenase: WN53_24240.
  (S)-3-Hydroxybutanoyl-CoA <=> (R)-3-Hydroxybutanoyl-CoA (R03276, EC 5.1.2.3). Catalysed by 3-hydroxyacyl-CoA dehydrogenase / enoyl-CoA hydratase / 3-hydroxybutyryl-CoA epimerase: fadJ; 3-hydroxyacyl-CoA dehydrogenase / enoyl-CoA hydratase / 3-hydroxybutyryl-CoA epimerase / enoyl-CoA isomerase: fadB.
  4-Hydroxybutanoic acid <=> Succinate semialdehyde. 4-Hydroxybutanoic acid + NAD+ <=> Succinate semialdehyde + NADH + H+ (R01644, EC 1.1.1.61). Catalysed by 4-hydroxybutyrate dehydrogenase / sulfolactaldehyde 3-reductase: WN53_01445.

Name of this pathway: Butanoate metabolism - Serratia fonticola DSM 4576
KEGG pathway sfw00650
Class: Metabolism > Carbohydrate metabolism

## Modules complete in this genome
  GABA (gamma-Aminobutyrate) shunt (M00027)
